One subsystem of Path2Models BMID000000140891, a genome-scale metabolic model of Akkermansia muciniphila (strain ATCC BAA-835): 20 reactions and 17 genes.
The model assigns no subsystems; reactions are grouped by the KEGG pathway of their KEGG reaction, so a group may be only a fragment of its pathway. Arrows are two-way because the pipeline did not curate directions.

1. L-aspartate:oxygen oxidoreductase, EC 1.4.3.16
   H(+) + hydrogen peroxide + Iminoaspartate ⇌ dioxygen + L-aspartate(1-)  (intracellular)
   Genes: Amuc_1079 or MetaCyc_GHZ7_1113_MONOMER
   KEGG R00481

2. L-aspartate:NADP+ oxidoreductase (deaminating), EC 1.4.1.21
   H(+) + H(+) + Iminoaspartate + NADPH ⇌ L-aspartate(1-) + NADP(+)  (intracellular)
   Genes: Amuc_1079
   KEGG R07407

3. L-aspartate:NAD+ oxidoreductase (deaminating), EC 1.4.1.21
   H(+) + H(+) + NADH(2-) + Iminoaspartate ⇌ L-aspartate(1-) + NAD(+)  (intracellular)
   Genes: Amuc_1079
   KEGG R07410

4. Deamido-NAD+:L-glutamine amido-ligase (AMP-forming), EC 6.3.1.5, 6.3.5.1
   H2O + ATP + deamido-NAD(2-) + L-glutamine zwitterion ⇌ H(+) + diphosphate(3-) + AMP + NAD(+) + L-glutamate  (intracellular)
   Genes: Amuc_0620 or MetaCyc_GHZ7_642_MONOMER
   KEGG R00257

5. ATP:nicotinamide-nucleotide adenylyltransferase, EC 2.7.7.1, 2.7.7.18
   H(+) + ATP + beta-nicotinamide D-ribonucleotide ⇌ diphosphate(3-) + NAD(+)  (intracellular)
   Genes: Amuc_0390
   KEGG R00137

6. ATP:NAD+ 2'-phosphotransferase, EC 2.7.1.23
   H(+) + NADP(+) + ADP ⇌ ATP + NAD(+)  (intracellular)
   Genes: Amuc_0924 or MetaCyc_GHZ7_955_MONOMER
   KEGG R00104

7. deamido-NAD+:ammonia ligase (AMP-forming), EC 6.3.1.5, 6.3.5.1
   H(+) + diphosphate(3-) + AMP + NAD(+) ⇌ NH4(+) + ATP + deamido-NAD(2-)  (intracellular)
   Genes: Amuc_0620 or MetaCyc_GHZ7_642_MONOMER
   KEGG R00189

8. ATP:nicotinamide-nucleotide adenylyltransferase, EC 2.7.7.1, 2.7.7.18
   H(+) + nicotinate beta-D-ribonucleotide + ATP ⇌ diphosphate(3-) + deamido-NAD(2-)  (intracellular)
   Genes: Amuc_0390 or MetaCyc_GHZ7_410_MONOMER
   KEGG R03005

9. Nicotinate-nucleotide:pyrophosphate phosphoribosyltransferase (carboxylating), EC 2.4.2.19
   2 H(+) + 5-phosphoribosyl diphosphate + quinolinate(2-) ⇌ diphosphate(3-) + CO(2) + nicotinate beta-D-ribonucleotide  (intracellular)
   Genes: Amuc_1263 or MetaCyc_GHZ7_1304_MONOMER
   KEGG R03348

10. Nicotinate D-ribonucleotide phosphohydrolase, EC 3.1.3.5
   nicotinate beta-D-ribonucleotide + H2O ⇌ beta-D-ribosylnicotinate + phosphate  (intracellular)
   Genes: Amuc_0922
   KEGG R03346

11. Nicotinate D-ribonucleotide:diphosphate phosphoribosyltransferase, EC 2.4.2.11
   H(+) + nicotinate + 5-phosphoribosyl diphosphate ⇌ diphosphate(3-) + nicotinate beta-D-ribonucleotide  (intracellular)
   KEGG R01724

12. Nicotinamide-D-ribonucleotide amidohydrolase, EC 3.5.1.42
   H2O + beta-nicotinamide D-ribonucleotide ⇌ NH4(+) + nicotinate beta-D-ribonucleotide  (intracellular)
   Genes: MetaCyc_GHZ7_450_MONOMER
   KEGG R02322

13. Nicotinamide amidohydrolase, EC 3.5.1.19
   H2O + nicotinamide ⇌ NH4(+) + nicotinate  (intracellular)
   Genes: MetaCyc_GHZ7_1836_MONOMER
   KEGG R01268

14. NADPH:NAD+ oxidoreductase, EC 1.6.1.1, 1.6.1.2
   NADPH + NAD(+) ⇌ NADH(2-) + NADP(+)  (intracellular)
   Genes: Amuc_0924
   KEGG R00112

15. NADP+ 2'-phosphohydrolase, EC 3.1.3.-
   H2O + NADP(+) ⇌ NAD(+) + phosphate  (intracellular)
   KEGG R00118

16. NAD nucleosidase, mitochondrial, EC 3.2.2.5, 3.2.2.6, 3.5.1.-
   H2O + NAD(+) ⇌ H(+) + nicotinamide + ADP-D-ribose  (intracellular)
   KEGG R00102

17. Nicotinamide D-ribonucleotide phosphoribohydrolase, EC 3.2.2.14
   H2O + beta-nicotinamide D-ribonucleotide ⇌ H(+) + nicotinamide + D-ribose 5-phosphate  (intracellular)
   KEGG R01270

18. NAD+ phosphohydrolase, EC 3.6.1.22, 3.6.1.9, 6.5.1.2
   H2O + NAD(+) ⇌ 2 H(+) + AMP + beta-nicotinamide D-ribonucleotide  (intracellular)
   Genes: MetaCyc_GHZ7_416_MONOMER or MetaCyc_GHZ7_1759_MONOMER
   KEGG R00103

19. Nicotinamide ribonucleotide phosphohydrolase, EC 3.1.3.5
   H2O + beta-nicotinamide D-ribonucleotide ⇌ beta-nicotinamide D-riboside + phosphate  (intracellular)
   Genes: Amuc_0922
   KEGG R02323

20. glycerone phosphate:iminosuccinate alkyltransferase (cyclizing), EC 2.5.1.72
   Iminoaspartate + glycerone phosphate ⇌ 2 H2O + quinolinate(2-) + phosphate  (intracellular)
   Genes: Amuc_2150 or MetaCyc_GHZ7_2211_MONOMER
   KEGG R04292

Subsystem: Nicotinate and nicotinamide metabolism